GCA_013009555.1 (dienerlab/2026_strain_course): 2,5-xylenol and 3,5-xylenol degradation
Organism: an organism or community that the file does not name
9 reactions and 4 genes.

1. 4-Hydroxybenzaldehyde:NADP+ oxidoreductase (rxn00958_c0), EC 1.2.1.96
   H2O + NADP + p-Hydroxybenzaldehyde <=> 2 H+ + NADPH + 4-Hydroxybenzoate  (cytosol)
   Genes: CP046176_1_517
   KEGG R01294; MetaNetX MNXR106904

2. Phenylethylalcohol:NAD+ oxidoreductase (rxn01902_c0), EC 1.1.1.1
   NAD + 2-phenylethanol <=> H+ + NADH + alpha-Tolualdehyde  (cytosol)
   Genes: CP046176_1_42
   KEGG R02611; MetaNetX MNXR95722

3. (R)-2-Methylmalate hydro-lyase (rxn02749_c0), EC 4.2.1.35
   D-Citramalate <=> H2O + Citraconate  (cytosol)
   Genes: CP046176_1_743 and CP046176_1_744
   KEGG R03896; MetaNetX MNXR108509

4. 4-Hydroxyphenylethanol:NAD+ oxidoreductase (rxn02996_c0), EC 1.1.1.1
   NAD + Tyrosol <=> H+ + NADH + 4-Hydroxyphenylacetaldehyde  (cytosol)
   Genes: CP046176_1_42
   KEGG R04304; MetaNetX MNXR108795

5. p-Methylbenzaldehyde:NADP+ oxidoreductase (rxn03601_c0), EC 1.2.1.28
   H2O + NADP + p-Tolualdehyde <=> 2 H+ + NADPH + Toluate  (cytosol)
   KEGG R05289; MetaNetX MNXR109459

6. Benzaldehyde dehydrogenase (rxn12782_c0), EC 1.2.1.28
   H2O + NAD + p-Tolualdehyde <=> 2 H+ + NADH + Toluate  (cytosol)
   MetaNetX MNXR95031

7. rxn03934 (rxn03934_c0), EC 1.2.1.28
   H2O + NADP + o-Tolualdehyde <=> 2 H+ + NADPH + o-Toluate  (cytosol)
   KEGG R05663; MetaNetX MNXR109745

8. rxn03935 (rxn03935_c0), EC 1.2.1.28
   H2O + NADP + m-Tolualdehyde <=> 2 H+ + NADPH + m-toluate  (cytosol)
   KEGG R05664; MetaNetX MNXR109746

9. Benzaldehyde dehydrogenase (rxn12781_c0), EC 1.2.1.28
   H2O + NAD + m-Tolualdehyde <=> 2 H+ + NADH + m-toluate  (cytosol)
   MetaNetX MNXR94915

Genes: CP046176_1_517, CP046176_1_42, CP046176_1_743, CP046176_1_744